315405.0 (lanl/friendlyNets): Nicotinate and nicotinamide metabolism
Organism: Streptococcus gallolyticus
13 reactions and 11 genes.
The model file names no subsystems; reactions are grouped by the subsystem or pathway that their identifiers have in BiGG, VMH, KEGG or MetaCyc, so a group may be only a fragment of its pathway.

1. Nicotinamide-D-ribonucleotide amidohydrolase, EC 3.5.1.42
   Nicotinamide ribonucleotide + H2O ⇌ Nicotinate ribonucleotide + NH3  (cytosol)
   Genes: QIX73377.1

2. ATP:nicotinamide-nucleotide adenylyltransferase, EC 2.7.7.1, 2.7.7.18
   ATP + Nicotinate ribonucleotide ⇌ Deamido-NAD + PPi  (cytosol)
   Genes: QIX73098.1

3. deamido-NAD+:ammonia ligase (AMP-forming), EC 6.3.1.5, 6.3.5.1
   ATP + NH3 + Deamido-NAD → NAD + PPi + AMP + 2 H+  (cytosol)
   Genes: QIX73810.1

4. Nicotinate D-ribonucleotide:diphosphate phosphoribosyltransferase, EC 2.4.2.11
   PPi + Nicotinate ribonucleotide ⇌ PRPP + Niacin  (cytosol)
   Genes: QIX73809.1

5. Nicotinate-nucleotide:pyrophosphate phosphoribosyltransferase (carboxylating), EC 2.4.2.19
   H+ + PRPP + Quinolinate → CO2 + PPi + Nicotinate ribonucleotide  (cytosol)
   Genes: QIX74957.1

6. nicotinic acid mononucleotide pyrophosphorylase, EC 2.4.2.11, 6.3.4.21
   H2O + ATP + PRPP + Niacin → ADP + Phosphate + PPi + H+ + Nicotinate ribonucleotide  (cytosol)
   Genes: QIX73809.1

7. Nicotinate D-ribonucleoside:orthophosphate ribosyltransferase, EC 2.4.2.1
   Nicotinate D-ribonucleoside + Phosphate ⇌ H+ + Niacin + Ribose 1-phosphate  (cytosol)
   Genes: QIX74186.1 or QIX74183.1

8. N-Ribosylnicotinamide:orthophosphate ribosyltransferase, EC 2.4.2.1
   N-Ribosylnicotinamide + Phosphate ⇌ H+ + Nicotinamide + Ribose 1-phosphate  (cytosol)
   Genes: QIX74183.1 or QIX74186.1 or QIX74183.1

9. Nicotinamide amidohydrolase, EC 3.5.1.19, 3.5.1.4
   Nicotinamide + H2O → Niacin + NH3  (cytosol)
   Genes: QIX73107.1

10. ATP:nicotinamide-nucleotide adenylyltransferase, EC 2.7.7.1, 2.7.7.18
   ATP + Nicotinamide ribonucleotide → NAD + PPi  (cytosol)
   Genes: QIX73098.1

11. ATP:NAD+ 2'-phosphotransferase, EC 2.7.1.23
   ATP + NAD → NADP + ADP + H+  (cytosol)
   Genes: QIX74255.1

12. L-aspartate:oxygen oxidoreductase, EC 1.4.3.16
   O2 + L-Aspartate → H2O2 + H+ + Iminoaspartate  (cytosol)
   Genes: QIX73173.1

13. glycerone phosphate:iminosuccinate alkyltransferase (cyclizing), EC 2.5.1.72
   Glycerone-phosphate + Iminoaspartate → Quinolinate + 2 H2O + Phosphate  (cytosol)
   Genes: QIX73174.1